Bacillus_anthracis_str._Ames_SEED_model (yw595/SEED), a genome-scale metabolic model of Bacillus anthracis str. Ames: subsystems with one or two reactions

CMP-N-acetylneuraminate Biosynthesis
- H2O + UDP-N-acetylglucosamine ⇌ UDP + N-Acetyl-D-mannosamine in the cytosol. UDP-N-acetyl-D-glucosamine 2-epimerase (EC 5.1.3.14), encoded by (peg.5029) or (peg.5096).

Dihydroxyacetone kinases
- ATP + Glycerone ⇌ ADP + Glycerone-phosphate in the cytosol. ATP:glycerone phosphotransferase (EC 2.7.1.29), encoded by peg.898.

Maltose and Maltodextrin Utilization
- Acetyl-CoA + Maltose → CoA + Acetyl-maltose in the cytosol. Acetyl-CoA:maltose O-acetyltransferase (EC 2.3.1.79), encoded by peg.3115.
- H2O + Maltose ⇌ 2 D-Glucose in the cytosol. alpha-D-Glucoside glucohydrolase (EC 3.2.1.20), encoded by (peg.343) or (peg.3894).

Lactose and Galactose Uptake and Utilization
- H2O + LACT ⇌ D-Glucose + Galactose in the cytosol. Lactose galactohydrolase (EC 3.2.1.23), encoded by peg.256.
- UTP + D-Galactose 1-phosphate ⇌ PPi + UDP-galactose in the cytosol. UTP:alpha-D-hexose-1-phosphate uridylyltransferase (EC 2.7.7.10), encoded by peg.210.

Methicillin resistance in Staphylococci
- ATP + meso-2,6-Diaminopimelate + UDP-N-acetylmuramoyl-L-alanyl-D-glutamate → ADP + Phosphate + H+ + UDP-N-acetylmuramoyl-L-alanyl-D-gamma-glutamyl-meso-2-6-diaminopimelate in the cytosol. UDP-N-acetylmuramoyl-L-alanyl-D-glutamate:meso-2,6- (EC 6.3.2.13), encoded by (peg.3721) or (peg.5508).

Lysine degradation
- L-Lysine ⇌ L-beta-Lysine in the cytosol. L-Lysine 2,3-aminomutase (EC 5.4.3.2), encoded by peg.2113.
- L-Lysine + H+ → CO2 + Cadaverine in the cytosol. L-Lysine carboxy-lyase (EC 4.1.1.18), encoded by peg.3838.

D-Tagatose and Galactitol Utilization
- ATP + D-Tagatose 6-phosphate ⇌ ADP + D-Tagatose 1,6-biphosphate in the cytosol. ATP:D-tagatose-6-phosphate 1-phosphotransferase (EC 2.7.1.144), encoded by (peg.3526) or (peg.4475).

Aromatic amino acid degradation
- O2 + Phenylpyruvate → CO2 + 2-Hydroxyphenylacetate in the cytosol. Phenylpyruvate:oxygen oxidoreductase (hydroxylating,decarboxylating) (EC 1.13.11.27), encoded by peg.222.
- O2 + L-Tryptophan → H2O + CO2 + Indole-3-acetamide in the cytosol. L-Tryptophan:oxygen 2-oxidoreductase(decarboxylating) (EC 1.13.12.3), encoded by peg.1850.

Fructose utilization
- ATP + D-fructose-1-phosphate ⇌ ADP + D-fructose-1,6-bisphosphate in the cytosol. ATP:D-fructose-1-phosphate 6-phosphotransferase (EC 2.7.1.56), encoded by peg.3526.

Serine Biosynthesis
- NAD + 3-Phosphoglycerate ⇌ NADH + H+ + 3-Phosphonooxypyruvate in the cytosol. 3-Phospho-D-glycerate:NAD+ 2-oxidoreductase (EC 1.1.1.95), encoded by peg.3036.
- 2-Oxoglutarate + phosphoserine ⇌ L-Glutamate + 3-Phosphonooxypyruvate in the cytosol. 3-Phosphoserine:2-oxoglutarate aminotransferase (EC 2.6.1.52), encoded by peg.3037.

D-gluconate and ketogluconates metabolism
- NADP + GLCN ⇌ NADPH + H+ + 2-Dehydro-D-gluconate in the cytosol. D-gluconate:NADP+ oxidoreductase (EC 1.1.1.215), encoded by peg.4749.
- ATP + GLCN ⇌ ADP + 6-Phospho-D-gluconate in the cytosol. ATP:D-Gluconate 6-phosphotransferase (EC 2.7.1.12), encoded by (peg.3140) or (peg.5315 and peg.5316).

Protein Acetylation and Deacetylation in Bacteria
- ATP + CoA + Acetate + H+ ⇌ PPi + AMP + Acetyl-CoA in the cytosol. Acetate:CoA ligase (AMP-forming) (EC 6.2.1.1), encoded by peg.4541.

Di-Inositol-Phosphate biosynthesis
- H2O + Inositol 1-phosphate → Phosphate + H+ + L-Inositol in the cytosol. myo-Inositol 1-phosphate phosphahydrolase (EC 3.1.3.25), encoded by peg.3834.

Methylglyoxal Metabolism
- (R)-S-Lactoylglutathione ⇌ GSH + 2-Oxopropanal in the cytosol. (R)-S-Lactoylglutathione methylglyoxal-lyase (isomerizing) (EC 4.4.1.5), encoded by peg.752.
- Glycerone-phosphate → Phosphate + H+ + 2-Oxopropanal in the cytosol. Glycerone-phosphate phospho-lyase (EC 4.2.3.3), encoded by peg.1434.

Beta-Glucoside Metabolism
- H2O + Arbutin-6P ⇌ Quinol + beta-D-Glucose 6-phosphate in the cytosol. Arbutin 6-phosphate glucohydrolase (EC 3.2.1.86), encoded by peg.5037.
- H2O + Salicin-6P ⇌ beta-D-Glucose 6-phosphate + Saligenin in the cytosol. Salicin 6-phosphate glucohydrolase (EC 3.2.1.86), encoded by peg.5037.

Glycine cleavage system
- Glycine + H+ + Lipoylprotein → CO2 + S-Aminomethyldihydrolipoylprotein in the cytosol. glycine:lipoylprotein oxidoreductase (decarboxylating and (EC 1.4.4.2), encoded by peg.4103 and peg.4104.
- Tetrahydrofolate + S-Aminomethyldihydrolipoylprotein → NH3 + 5-10-Methylenetetrahydrofolate + Dihydrolipolprotein in the cytosol. S-aminomethyldihydrolipoylprotein:(6S)-tetrahydrofolate (EC 2.1.2.10), encoded by peg.4105 and peg.4836.

Protection from Reactive Oxygen Species
- 2 O2- → O2 + H2O2 in the cytosol. Superoxide:superoxide oxidoreductase (EC 1.15.1.1), encoded by (peg.1370) or (peg.4152) or (peg.5270) or (peg.4753).
- 2 H2O2 → 2 H2O + O2 in the cytosol. hydrogen-peroxide:hydrogen-peroxide oxidoreductase (EC 1.11.1.21, 1.11.1.6), encoded by (peg.1069) or (peg.2789) or (peg.2906) or (peg.788).

Chitin and N-acetylglucosamine utilization
- H2O + N-Acetyl-D-glucosamine 6-phosphate ⇌ Acetate + D-Glucosamine phosphate in the cytosol. N-Acetyl-D-glucosamine-6-phosphate amidohydrolase (EC 3.5.1.25), encoded by peg.3936.

Threonine anaerobic catabolism gene cluster
- CoA + 2-Oxobutyrate ⇌ Formate + Propionyl-CoA in the cytosol. Acetyl-CoA:formate C-acetyltransferase (EC 2.3.1.54), encoded by peg.473.
- ATP + H+ + Propionate ⇌ ADP + Propionyl phosphate in the cytosol. ATP:acetate phosphotransferase (EC 2.7.2.1), encoded by peg.4516.

Hexitol degradation
- ATP + D-fructose-6-phosphate ⇌ ADP + D-fructose-1,6-bisphosphate in the cytosol. ATP:D-fructose-6-phosphate 1-phosphotransferase (EC 2.7.1.11), encoded by peg.4475.

Calvin-Benson cycle
- Sedoheptulose 1,7-bisphosphate ⇌ Glycerone-phosphate + D-Erythrose4-phosphate in the cytosol. Sedoheptulose 1,7-bisphosphate D-glyceraldehyde-3-phosphate-lyase (EC 4.1.2.13), encoded by peg.5164.

Glyoxylate bypass
- H2O + Acetyl-CoA + Glyoxalate → CoA + H+ + L-Malate in the cytosol. L-Malate glyoxylate-lyase (CoA-acetylating) (EC 4.1.3.2), encoded by peg.1044.

Lipid A-Ara4N pathway ( Polymyxin resistance )
- H2O + 2 NAD + UDP-glucose ⇌ 2 NADH + 3 H+ + UDPglucuronate in the cytosol. UDPglucose:NAD+ oxidoreductase (EC 1.1.1.22), encoded by peg.5030.

Murein hydrolase regulation and cell death
- H+ + ALCTT → CO2 + ACTN in the cytosol. 2-Acetolactate carboxy-lyase (EC 4.1.1.5), encoded by peg.808.

Glu-tRNA(Gln) transamidation
- ATP + L-Glutamate + H+ + tRNA-Glu → PPi + AMP + L-Glutamyl-tRNA-Glu in the cytosol. L-Glutamate:tRNA(Glu) ligase (AMP-forming) (EC 6.1.1.24), encoded by peg.83.

Entner-Doudoroff Pathway
- NAD + beta-D-Glucose ⇌ NADH + H+ + Gluconolactone in the cytosol. beta-D-Glucose:NAD+ 1-oxoreductase (EC 1.1.1.47), encoded by peg.4591.
- NADP + beta-D-Glucose ⇌ NADPH + H+ + Gluconolactone in the cytosol. beta-D-Glucose:NADP+ 1-oxoreductase (EC 1.1.1.47), encoded by peg.4591.

Chorismate Synthesis
- Chorismate → Prephenate in the cytosol. Chorismate pyruvatemutase (EC 5.4.99.5), encoded by peg.2721.
- NAD + Prephenate → NADH + CO2 + p-hydroxyphenylpyruvate in the cytosol. Prephenate:NAD+ oxidoreductase(decarboxylating) (EC 1.3.1.43), encoded by peg.2717.

tRNA modification Archaea Henri
- H2O + GTP → Formate + H+ + 7,8-Dihydroneopterin 3'-triphosphate in the cytosol. GTP 7,8-8,9-dihydrolase (EC 3.5.4.16), encoded by peg.1411.

Siderophore enterobactin biosynthesis and ferric enterbactin transport
- H2O + Isochorismate → Pyruvate + 2,3-Dihydroxy-2,3-dihydrobenzoate in the cytosol. Isochorismate pyruvate-hydrolase (EC 3.3.2.1), encoded by (peg.1495) or (peg.2181) or (peg.2725) or (peg.288) or (peg.3031) or (peg.4135).
- NAD + 2,3-Dihydroxy-2,3-dihydrobenzoate ⇌ NADH + H+ + 2,3-Dihydroxybenzoate in the cytosol. 2,3-dihydro-2,3-dihydroxybenzoate:NAD+ oxidoreductase (EC 1.3.1.28), encoded by peg.2178.

Alanine biosynthesis
- L-Alanine ⇌ D-Alanine in the cytosol. L-Alanine racemase (EC 5.1.1.1), encoded by (peg.1907) or (peg.233).
- 2-Oxoglutarate + L-Valine ⇌ L-Glutamate + 3-Methyl-2-oxobutanoate in the cytosol. L-Valine:2-oxoglutarate aminotransferase (EC 2.6.1.6), encoded by (peg.1301) or (peg.1695).

Teichoic and lipoteichoic acids biosynthesis
- H2O + Bactoprenyl diphosphate → Phosphate + H+ + Undecaprenylphosphate in the cytosol. Undecaprenyl-diphosphate phosphohydrolase (EC 3.6.1.27), encoded by (peg.1288) or (peg.261) or (peg.638).

Threonine degradation
- Acetyl-CoA + Glycine ⇌ CoA + L-2-Amino-acetoacetate in the cytosol. Succinyl-CoA:glycine C-succinyl-transferase(decarboxylating) (EC 2.3.1.37), encoded by peg.579.
- NAD + L-Threonine ⇌ NADH + H+ + L-2-Amino-acetoacetate in the cytosol. L-Threonine:NAD+ oxidoreductase (EC 1.1.1.103), encoded by peg.580.

D-ribose utilization
- ATP + D-Ribose ⇌ ADP + ribose-5-phosphate in the cytosol. ATP:D-ribose 5-phosphotransferase (EC 2.7.1.15), encoded by peg.621.
- ribose-5-phosphate ⇌ D-Ribulose5-phosphate in the cytosol. D-Ribose-5-phosphate ketol-isomerase (EC 5.3.1.6), encoded by (peg.2568) or (peg.5146).

Nudix proteins (nucleoside triphosphate hydrolases)
- H2O + dUTP → PPi + dUMP in the cytosol. dUTP nucleotidohydrolase (EC 3.6.1.23), encoded by peg.3779.

N-linked Glycosylation in Bacteria
- UDP-glucose ⇌ UDP-galactose in the cytosol. UDPglucose 4-epimerase (EC 5.1.3.2), encoded by (peg.5093) or (peg.5274).

Phenylalanine synthesis
- H+ + Prephenate → H2O + CO2 + Phenylpyruvate in the cytosol. Prephenate hydro-lyase (decarboxylating) (EC 4.2.1.91), encoded by peg.4309.

One-carbon metabolism by tetrahydropterines
- ATP + 5-Formyltetrahydrofolate → ADP + Phosphate + 5-10-Methenyltetrahydrofolate in the cytosol. 5-Formyltetrahydrofolate cyclo-ligase (ADP-forming) (EC 6.3.3.2), encoded by peg.4142.

Fermentations: Lactate
- NAD + L-Lactate ⇌ NADH + Pyruvate + H+ in the cytosol. (S)-Lactate:NAD+ oxidoreductase (EC 1.1.1.27), encoded by (peg.1760) or (peg.4739) or (peg.4847).

Ubiquinone Biosynthesis
- S-Adenosyl-L-methionine + 2-Octaprenyl-6-methoxy-1,4-benzoquinone → S-Adenosyl-homocysteine + H+ + 2-Octaprenyl-3-methyl-6-methoxy-1,4-benzoquinone in the cytosol. rxn03397 (EC 2.1.1.-), encoded by (peg.1345) or (peg.1413) or (peg.2658).

Trehalose Uptake and Utilization
- H2O + Trehalose 6-phosphate ⇌ D-Glucose + D-glucose-6-phosphate in the cytosol. alpha,alpha-Trehalose-6-phosphate phosphoglucohydrolase (EC 3.2.1.93), encoded by peg.591.

Propanediol utilization
- Phosphate + H+ + Propionyl-CoA ⇌ CoA + Propionyl phosphate in the cytosol. acetyl-CoA:phosphate acetyltransferase (EC 2.3.1.8), encoded by peg.5214.

tRNA processing
- Uracil + ribose-5-phosphate ⇌ H2O + Pseudouridine 5'-phosphate in the cytosol. Uracil hydro-lyase (adding D-ribose 5-phosphate) (EC 4.2.1.70), encoded by (peg.5313 and peg.5598) or (peg.5341 and peg.5598) or (peg.5400 and peg.5490 and peg.5601) or (peg.5400 and peg.5601 and peg.5621) or (peg.5400 and peg.5601 and peg.5627).

Terminal cytochrome C oxidases
- O2 + 4 H+ + 4 Cytochrome c2+ ⇌ 2 H2O + 4 Cytochrome c3+ in the cytosol. Ferrocytochrome-c:oxygen oxidoreductase (EC 1.9.3.1), encoded by peg.3817 and peg.3818 and peg.3819 and peg.3820.

Glyoxylate Synthesis
- Isocitrate ⇌ Succinate + Glyoxalate in the cytosol. Isocitrate glyoxylate-lyase (EC 4.1.3.1), encoded by peg.1045.